Path2Models BMID000000141648: Glycerophospholipid metabolism
Organism: Corynebacterium ulcerans (strain BR-AD22)
13 reactions and 16 genes.
The model assigns no subsystems; reactions are grouped by the KEGG pathway of their KEGG reaction, so a group may be only a fragment of its pathway. Arrows are two-way because the pipeline did not curate directions.

reaction | equation | compartment | EC | gene rule | PMID
MNXR2803_i: sn-Glycero-3-phosphoethanolamine glycerophosphohydrolase | H2O + sn-glycero-3-phosphoethanolamine zwitterion <=> H(+) + ethanolamine + sn-glycerol 3-phosphate(2-) | intracellular | 3.1.4.2, 3.1.4.46 | CULC22_02200 or CULC22_02223 | -
MNXR2438_i: sn-Glycerol-3-phosphate:NAD+ 2-oxidoreductase | H(+) + NADH(2-) + glycerone phosphate <=> sn-glycerol 3-phosphate(2-) + NAD(+) | intracellular | 1.1.1.261, 1.1.1.8, 1.1.1.94 | CULC22_00983 | -
MNXR2439_i: sn-Glycerol-3-phosphate:NADP+ 2-oxidoreductase | H(+) + NADPH + glycerone phosphate <=> NADP(+) + sn-glycerol 3-phosphate(2-) | intracellular | 1.1.1.261, 1.1.1.94 | CULC22_00983 or MetaCyc_GHG6_1005_MONOMER | -
MNXR55514_i: sn-Glycerol-3-phosphate:(acceptor) 2-oxidoreductase | H(+) + sn-glycerol 3-phosphate(2-) + FAD <=> H(+) + FADH2 + glycerone phosphate | intracellular | 1.1.5.3, 1.1.99.5 | CULC22_02101 | -
MNXR2802_i: sn-Glycero-3-phosphocholine glycerophosphohydrolase | H2O + L-alpha-glycerophosphocholine <=> H(+) + sn-glycerol 3-phosphate(2-) + choline | intracellular | 3.1.4.2, 3.1.4.46 | CULC22_02200 or CULC22_02223 | -
MNXR25497_i: Phosphatidylcholine phosphatidohydrolase | H(+) + a 1,2-diacylglycerol-3-phosphate + choline <=> a 1,2-diacyl-sn-glycero-3-phosphocholine + H2O | intracellular | 3.1.4.4 | MetaCyc_GHG6_40_MONOMER | -
MNXR1099_i: CDP-diacylglycerol:sn-glycerol-3-phosphate 3-phosphatidyltransferase | H(+) + CMP + 3-(3-sn-phosphatidyl)-sn-glycerol 1-phosphate <=> a CDP-diacylglycerol + sn-glycerol 3-phosphate(2-) | intracellular | 2.7.8.5 | CULC22_01296 or CULC22_01368 or MetaCyc_GHG6_1322_MONOMER or MetaCyc_GHG6_1401_MONOMER | -
MNXR5890_i: CTP:phosphatidate cytidyltransferase | H(+) + diphosphate(3-) + a CDP-diacylglycerol <=> H(+) + a 1,2-diacylglycerol-3-phosphate + CTP(3-) | intracellular | 2.7.7.41 | CULC22_01416 or MetaCyc_GHG6_1449_MONOMER | -
MNXR7806_i: acyl-CoA:1-acyl-sn-glycerol-3-phosphate 2-O-acyltransferase | a 1,2-diacylglycerol-3-phosphate + CoA <=> 1-acyl-sn-glycerol 3-phosphate + acyl-CoA | intracellular | 2.3.1.51 | CULC22_01534 or MetaCyc_GHG6_1567_MONOMER | -
MNXR6027_i: acyl-CoA:sn-glycerol-3-phosphate 1-O-acyltransferase | CoA + 1-acyl-sn-glycerol 3-phosphate <=> acyl-CoA + sn-glycerol 3-phosphate(2-) | intracellular | 2.3.1.15 | - | -
MNXR59314_i: CDP-diacylglycerol:phosphatidylglycerol 3-phosphatidyltransferase | H(+) + CMP + a cardiolipin <=> a CDP-diacylglycerol + sn-glycerol 3-phosphate(2-) | intracellular | 2.7.8.-, 2.7.8.5 | CULC22_02058 or MetaCyc_GHG6_2105_MONOMER | -
MNXR56282_i: R07390 | alditol + a cardiolipin <=> 2 sn-glycerol 3-phosphate(2-) | intracellular | 2.7.8.- | CULC22_02058 or MetaCyc_GHG6_2105_MONOMER | -
MNXR56093_i: Phosphatidylglycerophosphate phosphohydrolase | H2O + 3-(3-sn-phosphatidyl)-sn-glycerol 1-phosphate <=> sn-glycerol 3-phosphate(2-) + phosphate | intracellular | 3.1.3.27 | - | -

Genes: CULC22_01534, MetaCyc_GHG6_1567_MONOMER, CULC22_02200, CULC22_02223, CULC22_00983, MetaCyc_GHG6_1005_MONOMER, CULC22_02101, CULC22_01416, MetaCyc_GHG6_1449_MONOMER, CULC22_01296, CULC22_01368, MetaCyc_GHG6_1322_MONOMER, MetaCyc_GHG6_1401_MONOMER, CULC22_02058, MetaCyc_GHG6_2105_MONOMER, MetaCyc_GHG6_40_MONOMER